One subsystem of 644 (emmaatlls/git_repository_emma), a genome-scale metabolic model of an organism or community that the file does not name: 11 reactions.
The model file names no subsystems; reactions are grouped by the subsystem or pathway that their identifiers have in BiGG, VMH, KEGG or MetaCyc, so a group may be only a fragment of its pathway.

reaction | equation | compartment | EC | gene rule | PMID
FACOALPHDCA | ATP + CoA + Phenol palmitic acid <-> AMP + Phenol palmitic coenzyme A + Diphosphate | cytosol | - | - | -
FASm220 | Arachidic acid + 3 H+ + (S)-Methylmalonyl-CoA + 2 NADPH -> CO2 + CoA + H2O + Methyl behenic acid + 2 NADP+ | cytosol | - | - | -
FASm240 | 3 H+ + Methyl behenic acid + (S)-Methylmalonyl-CoA + 2 NADPH -> CO2 + CoA + Dimethyl lignoceric acid + H2O + 2 NADP+ | cytosol | - | - | -
FASm260 | Dimethyl lignoceric acid + 3 H+ + (S)-Methylmalonyl-CoA + 2 NADPH -> CO2 + CoA + H2O + 2 NADP+ + Tri-methyl hexacosanoate | cytosol | - | - | -
FASm280 | 3 H+ + (S)-Methylmalonyl-CoA + 2 NADPH + Tri-methyl hexacosanoate -> CO2 + CoA + H2O + 2 NADP+ + Tetra-methyl octacosanoate | cytosol | - | - | -
PPDIMAS | 2 H+ + Phenolphtiocerol + 2 Tetra-methyl octacosanoate -> 2 H2O + Phenol phthiocerol dimycocerosate (Mtb) | cytosol | - | - | -
GGLUCT2 | 5 L Glutamyl L alanine -> 5-Oxoproline + L-Alanine | cytosol | - | - | -
PREPTHS2 | 14 H+ + 2 Malonyl CoA + 2 (S)-Methylmalonyl-CoA + 10 NADPH + Phenol palmitic acid ACP -> 2 CO2 + 4 CoA + 5 H2O + 10 NADP+ + Phenolic phthiocerol precursor bound ACP | cytosol | - | - | -
PREPPACPH | H2O + Phenolic phthiocerol precursor bound ACP -> Acyl carrier protein + H+ + Phenolic phthiocerol precursor | cytosol | - | - | -
PHTHDLS2 | H+ + Phenolic phthiocerol precursor -> CO2 + Phenolic phthiodiolone | cytosol | - | - | -
PHTHS2 | S-Adenosyl-L-methionine + NADPH + Phenolic phthiodiolone -> S-Adenosyl-L-homocysteine + NADP+ + Phenolphtiocerol | cytosol | - | - | -

Subsystem: Membrane Metabolism